iCBI665 (maranasgroup/iCTH669): Methionine Metabolism
Organism: an organism or community that the file does not name
12 reactions and 14 genes.
The model file names no subsystems; reactions are grouped by the subsystem or pathway that their identifiers have in BiGG, VMH, KEGG or MetaCyc, so a group may be only a fragment of its pathway.

- S Adenosyl homocysteine + H2O => Adenosine + Homocysteine in the cytosol_0. Adenosylhomocysteinase (EC 3.3.1.1), encoded by CLO1313_RS05380_CDS_1.
- 5 Methyltetrahydrofolate + Homocysteine => L Methionine + Tetrahydrofolate in the cytosol_0. Methionine synthase (EC 2.1.1.13), encoded by CLO1313_RS08015_CDS_1 or CLO1313_RS08010_CDS_1 or CLO1313_RS07985_CDS_1 or CLO1313_RS07980_CDS_1 or CLO1313_RS01885_CDS_1.
- ATP + H2O + L Methionine => S Adenosyl L methionine + H plus + Phosphate + PPi in the cytosol_0. Methionine adenosyltransferase (EC 2.5.1.6), encoded by CLO1313_RS14860_CDS_1.
- O Acetyl L homoserine + L Cysteine <=> Acetate + Cystathionine + H plus in the cytosol_0. O-Acetyl-L-homoserine succinate-lyase (EC 2.5.1.48), encoded by CLO1313_RS11800_CDS_1 or CLO1313_RS01965_CDS_1.
- Cystathionine + H2O => 2 Oxobutyrate + L Cysteine + NH3 in the cytosol_0. Cystathionine g lyase (EC 4.4.1.1), encoded by CLO1313_RS11800_CDS_1 or CLO1313_RS01965_CDS_1.
- Cystathionine + H plus + Succinate <=> L Cysteine + O Succinyl L homoserine in the cytosol_0. O-Succinyl-L-homoserine succinate-lyase (adding cysteine) (EC 2.5.1.48), encoded by CLO1313_RS11800_CDS_1 or CLO1313_RS01965_CDS_1.
- H2S + O Succinyl L homoserine => Homocysteine + Succinate in the cytosol_0. O-succinyl-L-homoserine succinate-lyase (adding hydrogen sulfide) (EC 2.5.1.48, 2.5.1.-), encoded by CLO1313_RS11800_CDS_1 or CLO1313_RS01965_CDS_1.
- Homocysteine + 5 Methyltetrahydropteroyltri L glutamate => L Methionine + Tetrahydropteroyltri L glutamate in the cytosol_0. 5-methyltetrahydropteroyltriglutamate---homocysteine S-methyltransferase (EC 2.1.1.14), encoded by CLO1313_RS07980_CDS_1.
- Cystathionine + H2O => Homocysteine + NH3 + Pyruvate in the cytosol_0. Cystathionine b-lyase (EC 4.4.1.8), encoded by CLO1313_RS11800_CDS_1 or CLO1313_RS01965_CDS_1 or CLO1313_RS01970_CDS_1.
- L Homoserine + Succinyl CoA => CoA + O Succinyl L homoserine in the cytosol_0. Homoserine O-succinyltransferase (EC 2.3.1.46), encoded by CLO1313_RS12860_CDS_1.
- Acetyl CoA + L Homoserine <=> O Acetyl L homoserine + CoA in the cytosol_0. Homoserine O trans acetylase (EC 2.3.1.31), encoded by Unknown.
- O Acetyl L homoserine + H2S => Acetate + Homocysteine in the cytosol_0. O-acetyl-L-homoserine:hydrogen sulfide S-(3-amino-3-carboxypropyl)transferase (EC 2.5.1.49), encoded by CLO1313_RS12845_CDS_1 or CLO1313_RS11850_CDS_1.